# De Novo Triacylglycerol Biosynthesis TG(20:0/22:4(7Z,10Z,13Z,16Z)/22:5(4Z,7Z,10Z,13Z,16Z)) (SMP0091589, PW092610)

Organism: Rattus norvegicus
Category: Metabolic

## Description
A triglyceride (TG, triacylglycerol, TAG, or triacylglyceride) is an ester derived from glycerol and three fatty acids. Triglycerides are the main constituents of body fat in humans and other animals, as well as vegetable fat. They are also present in the blood to enable the bidirectional transference of adipose fat and blood glucose from the liver, and are a major component of human skin oils (Wikipedia). De novo biosynthesis of triglycerides is also known as the phosphatidic acid pathway, and it is mainly associated with the liver and adipose tissue. All membrane-localized enzymes are coloured dark green in the image. First, dihydroxyacetone phosphate (or glycerone phosphate) from glycolysis is used by the cytosolic enzyme glycerol-3-phosphate dehydrogenase [NAD(+)] to synthesize sn-glycerol 3-phosphate. Second, the mitochondrial outer membrane enzyme glycerol-3-phosphate acyltransferase esterifies an acyl-group to the sn-1 position of sn-glycerol 3-phosphate to form 1-acyl-sn-glycerol 3-phosphate (lysophosphatidic acid or LPA). The next three steps are localized to the endoplasmic reticulum membrane. The enzyme 1-acyl-sn-glycerol-3-phosphate acyltransferase converts LPA into phosphatidic acid (1,2-diacyl-sn-glycerol 3-phosphate) by esterifying an acyl-group to the sn-2 position of the glycerol backbone. Next, magnesium-dependent phosphatidate phosphatase catalyzes the conversion of phosphatidic acid into diacylglycerol. Last, the enzyme diacylglycerol O-acyltransferase synthesizes triacylglycerol from diacylglycerol and a fatty acyl-CoA.

## Proteins
Glycerol-3-phosphate dehydrogenase [NAD(+)] (Gpd1l, D3ZAP9); Glycerol-3-phosphate acyltransferase 2, mitochondrial (Gpat2, D3ZI76); 1-acylglycerol-3-phosphate O-acyltransferase 1; Lipin 2; Diacylglycerol O-acyltransferase 1 (Dgat1, Q9ERM3)

## Metabolites
Adrenoyl-CoA; Coenzyme A; DG(20:0/22:4(7Z,10Z,13Z,16Z)/0:0); Dihydroxyacetone phosphate; Eicosanoyl-CoA; Glycerol 3-phosphate; Hydrogen Ion; LPA(20:0/0:0); NAD; NADH; Osbondoyl-CoA; PA(20:0/22:4(7Z,10Z,13Z,16Z)); Phosphate; TG(20:0/22:4(7Z,10Z,13Z,16Z)/22:5(4Z,7Z,10Z,13Z,16Z)); Water

## Steps
1. NADH + Dihydroxyacetone phosphate + Hydrogen Ion => NAD + Glycerol 3-phosphate; catalyst: Glycerol-3-phosphate dehydrogenase [NAD(+)], cytoplasmic (Gpd1l)
2. Eicosanoyl-CoA + Glycerol 3-phosphate => Coenzyme A + LPA(20:0/0:0); catalyst: Glycerol-3-phosphate acyltransferase 2, mitochondrial (Gpat2)
3. Transport: LPA(20:0/0:0) [Mitochondrial Outer Membrane] => LPA(20:0/0:0) [Endoplasmic Reticulum Membrane]
4. LPA(20:0/0:0) + Adrenoyl-CoA => Coenzyme A + PA(20:0/22:4(7Z,10Z,13Z,16Z)); catalyst: 1-acylglycerol-3-phosphate O-acyltransferase 1
5. Water + PA(20:0/22:4(7Z,10Z,13Z,16Z)) => DG(20:0/22:4(7Z,10Z,13Z,16Z)/0:0) + Phosphate; catalyst: Lipin 2
6. Osbondoyl-CoA + DG(20:0/22:4(7Z,10Z,13Z,16Z)/0:0) => Coenzyme A + TG(20:0/22:4(7Z,10Z,13Z,16Z)/22:5(4Z,7Z,10Z,13Z,16Z)); catalyst: Diacylglycerol O-acyltransferase (Dgat1)

## Linked pathways
Glycolysis via Dihydroxyacetone phosphate